Pathway: Carbon fixation in photosynthetic organisms - Xanthomonas citri pv. citri mf20
KEGG pathway xcf00710
Organism: Xanthomonas citri pv. citri mf20 (Prokaryotes > Bacteria > other Gammaproteobacteria > Xanthomonas)
Projected from a reference pathway through KEGG orthologs, so not all of it need apply to this organism.
Class: Metabolism > Energy metabolism

CAM (Crassulacean acid metabolism), dark (module M00168, complete in this genome)
1) Phosphoenolpyruvate + CO2 => Oxaloacetate. Orthophosphate + Oxaloacetate <=> H2O + Phosphoenolpyruvate + CO2 (R00345, EC 4.1.1.31). Catalysed by phosphoenolpyruvate carboxylase: J172_00924.
2) Oxaloacetate => (S)-Malate. (S)-Malate + NAD+ <=> Oxaloacetate + NADH + H+ (R00342, EC 1.1.1.37). Catalysed by malate dehydrogenase: J172_01124.

Reductive pentose phosphate cycle (Calvin cycle) (module M00165, partly present)
1) CO2 + D-Ribulose 1,5-bisphosphate => 3-Phospho-D-glycerate. Reaction R00024. No gene is listed for this step.
2) 3-Phospho-D-glycerate => 3-Phospho-D-glyceroyl phosphate. ATP + 3-Phospho-D-glycerate <=> ADP + 3-Phospho-D-glyceroyl phosphate (R01512, EC 2.7.2.3). Catalysed by phosphoglycerate kinase: J172_03521.
3) 3-Phospho-D-glyceroyl phosphate => D-Glyceraldehyde 3-phosphate. D-Glyceraldehyde 3-phosphate + Orthophosphate + NAD+ <=> 3-Phospho-D-glyceroyl phosphate + NADH + H+ (R01061, EC 1.2.1.12). Catalysed by glyceraldehyde 3-phosphate dehydrogenase (phosphorylating): J172_03526.
4) D-Glyceraldehyde 3-phosphate <=> Glycerone phosphate (R01015, EC 5.3.1.1). Catalysed by triosephosphate isomerase (TIM): J172_02878.
5) D-Glyceraldehyde 3-phosphate + Glycerone phosphate => D-Fructose 1,6-bisphosphate. D-Fructose 1,6-bisphosphate <=> Glycerone phosphate + D-Glyceraldehyde 3-phosphate (R01068, EC 4.1.2.13). Catalysed by fructose-bisphosphate aldolase, class I: J172_03518.
6) D-Fructose 1,6-bisphosphate => D-Fructose 6-phosphate. D-Fructose 1,6-bisphosphate + H2O <=> D-Fructose 6-phosphate + Orthophosphate (R00762, EC 3.1.3.11). Catalysed by fructose-1,6-bisphosphatase I: J172_00229.
7) D-Fructose 6-phosphate + D-Glyceraldehyde 3-phosphate <=> D-Erythrose 4-phosphate + D-Xylulose 5-phosphate (R01067, EC 2.2.1.1). Catalysed by transketolase: J172_03546.
8) D-Erythrose 4-phosphate + Glycerone phosphate => Sedoheptulose 1,7-bisphosphate. Sedoheptulose 1,7-bisphosphate <=> Glycerone phosphate + D-Erythrose 4-phosphate (R01829, EC 4.1.2.13). Catalysed by fructose-bisphosphate aldolase, class I: J172_03518.
9) From the product of step 7: D-Erythrose 4-phosphate + D-Fructose 6-phosphate => Sedoheptulose 7-phosphate + D-Glyceraldehyde 3-phosphate. Sedoheptulose 7-phosphate + D-Glyceraldehyde 3-phosphate <=> D-Erythrose 4-phosphate + D-Fructose 6-phosphate (R08575, EC 2.2.1.2). Catalysed by transaldolase: J172_01020.
10) From the product of step 8: Sedoheptulose 1,7-bisphosphate => Sedoheptulose 7-phosphate. Reaction R01845. No gene is listed for this step.
11) Sedoheptulose 7-phosphate + D-Glyceraldehyde 3-phosphate <=> D-Ribose 5-phosphate + D-Xylulose 5-phosphate (R01641, EC 2.2.1.1). Catalysed by transketolase: J172_03546.
12) D-Ribose 5-phosphate <=> D-Ribulose 5-phosphate (R01056, EC 5.3.1.6). Catalysed by ribose 5-phosphate isomerase A: J172_03588; ribose 5-phosphate isomerase B: J172_00277.
13) From the product of step 11: D-Xylulose 5-phosphate => D-Ribulose 5-phosphate. D-Ribulose 5-phosphate <=> D-Xylulose 5-phosphate (R01529, EC 5.1.3.1). Catalysed by ribulose-phosphate 3-epimerase: J172_00587.
14) D-Ribulose 5-phosphate => D-Ribulose 1,5-bisphosphate. Reaction R01523. No gene is listed for this step.

Further reactions
  (S)-Malate <=> Pyruvate + CO2. (S)-Malate + NADP+ <=> Pyruvate + CO2 + NADPH + H+ (R00216, EC 1.1.1.40). Catalysed by malate dehydrogenase (oxaloacetate-decarboxylating)(NADP+): J172_03646.

Modules complete in this genome
  CAM (Crassulacean acid metabolism), dark (M00168)
